Ribosome biogenesis in eukaryotes - Pseudomonas sp. NC02
KEGG pathway psnc03008
Organism: Pseudomonas sp. NC02 (Prokaryotes > Bacteria > other Gammaproteobacteria > Pseudomonas)
Projected from a reference pathway through KEGG orthologs, so not all of it need apply to this organism.
Only part of this genome's gene assignments is listed here.
Class: Genetic Information Processing > Translation

Genes:
- C0058_05145: ribonuclease III [K03685; EC 3.1.26.3]
- C0058_03325: serine protein kinase RIO [K07178; EC 2.7.11.1]
